Biosynthesis of nucleotide sugars - Tribolium castaneum (red flour beetle)
KEGG pathway tca01250
Organism: Tribolium castaneum (red flour beetle) (Eukaryotes > Animals > Insects > Coleoptera)
Genes are placed on KEGG's reference pathway by orthology. The organism may not use every step.
Class: Pathway map

UDP-GlcNAc biosynthesis, eukaryotes, Fru-6P => UDP-GlcNAc (module M00892, complete in this genome):
1. D-Fructose 6-phosphate => D-Glucosamine 6-phosphate. L-Glutamine + D-Fructose 6-phosphate <=> L-Glutamate + D-Glucosamine 6-phosphate (R00768, EC 2.6.1.16). Catalysed by glutamine---fructose-6-phosphate transaminase (isomerizing): 655349.
2. D-Glucosamine 6-phosphate => N-Acetyl-D-glucosamine 6-phosphate. Acetyl-CoA + D-Glucosamine 6-phosphate <=> CoA + N-Acetyl-D-glucosamine 6-phosphate (R02058, EC 2.3.1.4). Catalysed by glucosamine-phosphate N-acetyltransferase: Gnpnat (660783).
3. N-Acetyl-D-glucosamine 6-phosphate <=> N-Acetyl-alpha-D-glucosamine 1-phosphate (R08193, EC 5.4.2.3). Catalysed by phosphoacetylglucosamine mutase: nst (662136).
4. N-Acetyl-alpha-D-glucosamine 1-phosphate => UDP-N-acetyl-alpha-D-glucosamine. UTP + N-Acetyl-alpha-D-glucosamine 1-phosphate <=> Diphosphate + UDP-N-acetyl-alpha-D-glucosamine (R00416, EC 2.7.7.23). Catalysed by UDP-N-acetylglucosamine/UDP-N-acetylgalactosamine diphosphorylase: 657520, 662916.

UDP-Glc biosynthesis, Glc => UDP-Glc (module M00549, complete in this genome):
1. alpha-D-Glucose => alpha-D-Glucose 6-phosphate. ATP + alpha-D-Glucose <=> ADP + alpha-D-Glucose 6-phosphate (R01786, EC 2.7.1.1). Catalysed by hexokinase: 657694, 659227.
2. alpha-D-Glucose 6-phosphate => D-Glucose 1-phosphate. D-Glucose 1-phosphate <=> alpha-D-Glucose 6-phosphate (R00959, EC 5.4.2.2). Catalysed by phosphoglucomutase: Pgm1 (654888); phosphoglucomutase / phosphopentomutase: Pgm2a (662835).
3. D-Glucose 1-phosphate => UDP-glucose. UTP + D-Glucose 1-phosphate <=> Diphosphate + UDP-glucose (R00289, EC 2.7.7.9). Catalysed by UTP--glucose-1-phosphate uridylyltransferase: UGP (660308).

GDP-Man biosynthesis, Man => GDP-Man (module M01015, complete in this genome):
1. D-Mannose => D-Mannose 6-phosphate. ATP + D-Mannose <=> ADP + D-Mannose 6-phosphate (R01326, EC 2.7.1.1). Catalysed by hexokinase: 657694, 659227.
2. D-Mannose 6-phosphate <=> D-Mannose 1-phosphate (R01818, EC 5.4.2.8). Catalysed by phosphomannomutase: Pmm2 (659192).
3. D-Mannose 1-phosphate => GDP-mannose. GTP + D-Mannose 1-phosphate <=> Diphosphate + GDP-mannose (R00885, EC 2.7.7.13). Catalysed by mannose-1-phosphate guanylyltransferase: Gmppa (656561), Gmppb (662908).

UDP-Gal biosynthesis, Gal => UDP-Gal (module M00554, complete in this genome):
1. alpha-D-Galactose => alpha-D-Galactose 1-phosphate. ATP + alpha-D-Galactose <=> ADP + alpha-D-Galactose 1-phosphate (R01092, EC 2.7.1.6). Catalysed by galactokinase: 657353.
2. alpha-D-Galactose 1-phosphate => UDP-alpha-D-galactose. UDP-glucose + alpha-D-Galactose 1-phosphate <=> D-Glucose 1-phosphate + UDP-alpha-D-galactose (R00955, EC 2.7.7.12). Catalysed by UDPglucose--hexose-1-phosphate uridylyltransferase: Galt (658031).

GDP-L-Fuc biosynthesis, GDP-Man => GDP-L-Fuc (module M01016, complete in this genome):
1. GDP-mannose => GDP-4-dehydro-6-deoxy-D-mannose. GDP-mannose <=> GDP-4-dehydro-6-deoxy-D-mannose + H2O (R00888, EC 4.2.1.47). Catalysed by GDPmannose 4,6-dehydratase: Gmd (662112).
2. GDP-4-dehydro-6-deoxy-D-mannose => GDP-L-fucose. GDP-L-fucose + NADP+ <=> GDP-4-dehydro-6-deoxy-D-mannose + NADPH + H+ (R05692, EC 1.1.1.271). Catalysed by GDP-L-fucose synthase: Gmer (655452).

UDP-Xyl/L-Ara biosynthesis, UDP-Glc => UDP-Xyl => UDP-L-Ala (module M00997, partly present):
1. UDP-glucose => UDP-glucuronate. UDP-glucose + H2O + 2 NAD+ <=> UDP-glucuronate + 2 NADH + 2 H+ (R00286, EC 1.1.1.22). Catalysed by UDPglucose 6-dehydrogenase: sgl (659908).
2. UDP-glucuronate => UDP-D-xylose. UDP-glucuronate <=> UDP-D-xylose + CO2 (R01384, EC 4.1.1.35). Catalysed by UDP-glucuronate decarboxylase: Uxs (657692).
3. UDP-D-xylose <=> UDP-L-arabinose. Reaction R01473. No gene is listed for this step.

Further reactions:
N-Acetyl-D-mannosamine 6-phosphate => N-Acetylneuraminate 9-phosphate. N-Acetylneuraminate 9-phosphate + Orthophosphate <=> N-Acetyl-D-mannosamine 6-phosphate + Phosphoenolpyruvate + H2O (R04435, EC 2.5.1.56, 2.5.1.57). Catalysed by sialic acid synthase: NANS (103312199).
N-Acetylneuraminate 9-phosphate => N-Acetylneuraminate. N-Acetylneuraminate 9-phosphate + H2O <=> N-Acetylneuraminate + Orthophosphate (R01805, EC 3.1.3.29). Catalysed by N-acylneuraminate-9-phosphatase: 664523.
D-Fructose 6-phosphate <=> D-Mannose 6-phosphate. D-Mannose 6-phosphate <=> D-Fructose 6-phosphate (R00772, EC 5.3.1.8). Catalysed by mannose-6-phosphate isomerase: Mpi (663970).
N-Acetyl-alpha-D-galactosamine 1-phosphate => UDP-N-acetyl-D-galactosamine. UTP + N-Acetyl-alpha-D-galactosamine 1-phosphate <=> Diphosphate + UDP-N-acetyl-D-galactosamine (R10183, EC 2.7.7.83). Catalysed by UDP-N-acetylglucosamine/UDP-N-acetylgalactosamine diphosphorylase: 657520, 662916.
D-Mannose 6-phosphate => 3-Deoxy-D-glycero-D-galacto-non-2-ulopyranosonate 9-phosphate. Phosphoenolpyruvate + D-Mannose 6-phosphate + H2O <=> 3-Deoxy-D-glycero-D-galacto-non-2-ulopyranosonate 9-phosphate + Orthophosphate (R11439, EC 2.5.1.132). Catalysed by sialic acid synthase: NANS.
myo-Inositol => D-Glucuronate. myo-Inositol + Oxygen <=> D-Glucuronate + H2O (R01184, EC 1.13.99.1). Catalysed by inositol oxygenase: Miox (654935).
N-Acetyl-D-glucosamine => N-Acetyl-D-glucosamine 6-phosphate. ATP + N-Acetyl-D-glucosamine <=> ADP + N-Acetyl-D-glucosamine 6-phosphate (R01201, EC 2.7.1.59). Catalysed by N-acetylglucosamine kinase: Nagk (660901).
UDP-glucose <=> UDP-alpha-D-galactose (R00291, EC 5.1.3.2). Catalysed by UDP-glucose 4-epimerase: 655213, Gale (657035).
alpha-D-Glucose 6-phosphate <=> D-Fructose 6-phosphate (R13199, EC 5.3.1.9). Catalysed by glucose-6-phosphate isomerase: Pgi (658808).
D-Fructose => D-Fructose 6-phosphate. ATP + D-Fructose <=> ADP + D-Fructose 6-phosphate (R00760, EC 2.7.1.1). Catalysed by hexokinase: 657694, 659227.
D-Glucosamine => D-Glucosamine 6-phosphate. ATP + D-Glucosamine <=> ADP + D-Glucosamine 6-phosphate (R01961, EC 2.7.1.1). Catalysed by hexokinase: 657694, 659227.
N-Acetyl-D-galactosamine => N-Acetyl-alpha-D-galactosamine 1-phosphate. N-Acetyl-D-galactosamine + ATP <=> N-Acetyl-alpha-D-galactosamine 1-phosphate + ADP (R08967, EC 2.7.1.157). Catalysed by N-acetylgalactosamine kinase: Galk (660592).

Modules complete in this genome:
UDP-Glc biosynthesis, Glc => UDP-Glc (M00549)
UDP-Gal biosynthesis, Gal => UDP-Gal (M00554)
UDP-GlcNAc biosynthesis, eukaryotes, Fru-6P => UDP-GlcNAc (M00892)
GDP-L-Fuc biosynthesis, GDP-Man => GDP-L-Fuc (M01016)
UDP-GlcNAc biosynthesis, GlcNAc => UDP-GlcNAc (M01003)
GDP-Man biosynthesis, Man => GDP-Man (M01015)
GDP-Man biosynthesis, Fru-6P => GDP-Man (M01000)
